Pyruvate metabolism in Prevotella amnii DSM 23384 = JCM 14753
Subsystem of 1122979.3 (emmamglass/bacterialvaginosis_interactions), a genome-scale metabolic model of Prevotella amnii DSM 23384 = JCM 14753. It holds 6 reactions and 7 genes.
The model file names no subsystems; reactions are grouped by the subsystem or pathway that their identifiers have in BiGG, VMH, KEGG or MetaCyc, so a group may be only a fragment of its pathway.
Identifiers like spop:SporoP37_00155 are KEGG genes, often of other species, which seem to stand in for this genome's matching genes.

1. Glyoxalase Ii, EC 3.1.2.6
   (R)-S-Lactoylglutathione + H2O ⇌ D-Lactate + GSH + H+  (cytosol)
   Genes: spop:SporoP37_00155 or pje:CRM71_10340

2. Acetyl-Coa:Glyoxylate C-Acetyltransferase (Thioester-Hydrolysing, Carboxymethyl-Forming), EC 2.3.3.9, 4.1.3.2
   H2O + Acetyl-CoA + Glyoxalate → CoA + H+ + L-Malate  (cytosol)

3. Malate Dehydrogenase (Oxaloacetate Decarboxylating) (Nadp+), EC 1.1.1.40
   L-Malate + NADP ⇌ NADPH + CO2 + Pyruvate  (cytosol)
   Genes: pje:CRM71_11075

4. NTP:pyruvate O2-phosphotransferase, EC 2.7.1.40
   NTP + Pyruvate ⇌ NDP + Phosphoenolpyruvate + H+  (cytosol)
   Genes: mlp:MLM_2537 or pje:CRM71_12830

5. ATP:pyruvate, water phosphotransferase, EC 2.7.9.2
   H2O + ATP + Pyruvate → Phosphate + AMP + Phosphoenolpyruvate + 3 H+  (cytosol)
   Genes: tmt:Tmath_0195

6. Ppdk, EC 2.7.9.1
   ATP + Phosphate + Pyruvate → PPi + AMP + Phosphoenolpyruvate + 2 H+  (cytosol)
   Genes: pdn:HMPREF9137_2300

Genes: mlp:MLM_2537, pje:CRM71_12830, tmt:Tmath_0195, spop:SporoP37_00155, pje:CRM71_10340, pdn:HMPREF9137_2300, pje:CRM71_11075